smallmodel (opencobra/cobratoolbox): Glyoxylate and dicarboxylate metabolism
Organism: Homo sapiens
3 reactions and 6 genes.

- NADPH + Glyoxylate -> NADP+ + Glycolate in the mitochondrion. Glycolate Dehydrogenase (NADP), Mitochondrial (EC 1.1.1.79), no gene assigned.
- Hydroxypyruvate -> CO2 + Glycolaldehyde in the mitochondrion. Hydroxypyruvate Decarboxylase, Mitochondria (EC 4.1.1.40), no gene assigned.
- H2O + NAD+ + Glycolaldehyde -> NADH + Glycolate in the mitochondrion. Glycolaldehyde Dehydrogenase, Mitochondrial (EC 1.2.1.21), encoded by ALDH6A1 or ALDH5A1 or ALDH4A1 or ALDH18A1 or ALDH2 or ALDH5A1 or ALDH1B1 or ALDH4A1.